One subsystem of KEGG-1 (Salb-GEM), a genome-scale metabolic model of Streptomyces albus J1074: 11 reactions and 12 genes.

1. glutathione:hydrogen-peroxide oxidoreductase, EC 1.11.1.9
   Hydrogen peroxide + 2 Glutathione => 2 H2O + Glutathione disulfide  (system)
   Genes: WP_003951621.1
   Note: Included by getKEGGModelFromOrganism (using HMMs)

2. glutathione gamma-glutamylaminopeptidase, EC 3.4.19.13
   H2O + Glutathione <=> L-Glutamate + Cys-Gly  (system)
   Genes: WP_015506814.1 or WP_003951869.1
   Note: Included by getKEGGModelFromOrganism (using HMMs)

3. L-glutamate:L-cysteine gamma-ligase (ADP-forming), EC 6.3.2.2
   ATP + L-Glutamate + L-Cysteine <=> ADP + Orthophosphate + gamma-L-Glutamyl-L-cysteine  (system)
   Genes: WP_015508268.1
   Note: Included by getKEGGModelFromOrganism (using HMMs)

4. L-cysteinylglycine dipeptidase, EC 3.4.11.1, 3.4.11.2, 3.4.11.23, 3.4.13.-
   H2O + Cys-Gly <=> Glycine + L-Cysteine  (system)
   Genes: WP_003947673.1 or WP_003948069.1 or WP_008411866.1 or WP_078485282.1
   Note: Included by getKEGGModelFromOrganism (using HMMs)

5. glutathione:L-amino-acid 5-glutamyltransferase, EC 2.3.2.2
   Glutathione + L-Amino acid <=> Cys-Gly + (5-L-Glutamyl)-L-amino acid  (system)
   Genes: WP_015506814.1 or WP_003951869.1
   Note: Included by getKEGGModelFromOrganism (using HMMs)

6. 6-phospho-D-gluconate:NADP+ 2-oxidoreductase (decarboxylating), EC 1.1.1.44, 1.1.1.351
   NADP+ + 6-Phospho-D-gluconate <=> NADPH + CO2 + H+ + D-Ribulose 5-phosphate  (system)
   Genes: WP_003946749.1 or WP_003949370.1
   Note: Included by getKEGGModelFromOrganism (using HMMs)

7. beta-D-glucose-6-phosphate:NADP+ 1-oxoreductase, EC 1.1.1.49, 1.1.1.363
   NADP+ + beta-D-Glucose 6-phosphate <=> NADPH + H+ + D-Glucono-1,5-lactone 6-phosphate  (system)
   Genes: WP_003947454.1 or WP_003952209.1
   Note: Included by getKEGGModelFromOrganism (using HMMs)

8. (5-glutamyl)-peptide:amino-acid 5-glutamyltransferase, EC 2.3.2.2
   H2O + R-S-Glutathione => L-Glutamate + R-S-Cysteinylglycine  (system)
   Genes: WP_015506814.1 or WP_003951869.1
   Note: Included by getKEGGModelFromOrganism (using HMMs)

9. rxn12003, EC 3.4.11.1, 3.4.11.2, 3.4.11.23, 3.4.13.-
   H2O + R-S-Cysteinylglycine => Glycine + S-Substituted L-cysteine  (system)
   Genes: WP_003947673.1 or WP_003948069.1 or WP_008411866.1 or WP_078485282.1
   Note: Included by getKEGGModelFromOrganism (using HMMs)

10. rxn12048
   Trypanothione + Dehydroascorbate => Ascorbate + Trypanothione disulfide  (system)
   Note: Included by getKEGGModelFromOrganism (using HMMs). Spontaneous reaction

11. rxn12051
   Trypanothione + Tryparedoxin disulfide => Trypanothione disulfide + Tryparedoxin  (system)
   Note: Included by getKEGGModelFromOrganism (using HMMs). Spontaneous reaction

Subsystem: Glutathione metabolism